A KEGG organism pathway
Organism: Lysinibacillus sp. CD3-6 (Prokaryotes > Bacteria > Bacilli > Lysinibacillus)
Genes are placed on KEGG's reference pathway by orthology. The organism may not use every step.

## Reaction sequence 1
Step 1: D-Fructose 6-phosphate + D-Glyceraldehyde 3-phosphate <=> D-Erythrose 4-phosphate + D-Xylulose 5-phosphate (R01067, EC 2.2.1.1). Catalysed by transketolase: tkt (FH508_0006560).
Step 2: D-Erythrose 4-phosphate + D-Fructose 6-phosphate <=> Sedoheptulose 7-phosphate + D-Glyceraldehyde 3-phosphate. Sedoheptulose 7-phosphate + D-Glyceraldehyde 3-phosphate <=> D-Erythrose 4-phosphate + D-Fructose 6-phosphate (R08575, EC 2.2.1.2). Catalysed by transaldolase: fsa (FH508_0002600).
Step 3: Sedoheptulose 7-phosphate + D-Glyceraldehyde 3-phosphate <=> D-Ribose 5-phosphate + D-Xylulose 5-phosphate (R01641, EC 2.2.1.1). Catalysed by transketolase: tkt.
Step 4: D-Xylulose 5-phosphate <=> D-Ribulose 5-phosphate. D-Ribulose 5-phosphate <=> D-Xylulose 5-phosphate (R01529, EC 5.1.3.1). Catalysed by ribulose-phosphate 3-epimerase: rpe (FH508_0005230).
Step 5: D-Ribulose 5-phosphate <=> D-Ribose 5-phosphate. D-Ribose 5-phosphate <=> D-Ribulose 5-phosphate (R01056, EC 5.3.1.6). Catalysed by ribose 5-phosphate isomerase B: rpiB (FH508_0002705).

## Reaction sequence 2 (genes listed for only part of it)
Step 1: beta-D-Glucose 6-phosphate => D-Glucono-1,5-lactone 6-phosphate. Reaction R02736 or R10907. No gene is listed for this step.
Step 2: D-Glucono-1,5-lactone 6-phosphate => 6-Phospho-D-gluconate. Reaction R02035. No gene is listed for this step.
Step 3: 6-Phospho-D-gluconate => D-Ribulose 5-phosphate. 6-Phospho-D-gluconate + NADP+ <=> D-Ribulose 5-phosphate + CO2 + NADPH + H+ (R01528, EC 1.1.1.44). Catalysed by 6-phosphogluconate dehydrogenase: gnd (FH508_0023580). Alternatively: 6-Phospho-D-gluconate + NAD+ <=> D-Ribulose 5-phosphate + CO2 + NADH + H+ (R10221, EC 1.1.1.343). Catalysed by 6-phosphogluconate dehydrogenase: gnd.
Step 4: D-Ribulose 5-phosphate <=> D-Xylulose 5-phosphate. Reaction R01529 (rpe), as in step 4 of reaction sequence 1.
Step 5: From the product of step 3: D-Ribulose 5-phosphate <=> D-Ribose 5-phosphate. Reaction R01056 (rpiB), as in step 5 of reaction sequence 1.
Step 6: D-Ribose 5-phosphate + D-Xylulose 5-phosphate <=> Sedoheptulose 7-phosphate + D-Glyceraldehyde 3-phosphate. Reaction R01641 (tkt), as in step 3 of reaction sequence 1.
Step 7: Sedoheptulose 7-phosphate + D-Glyceraldehyde 3-phosphate <=> D-Erythrose 4-phosphate + D-Fructose 6-phosphate. Reaction R08575 (fsa), as in step 2 of reaction sequence 1.
Step 8: D-Erythrose 4-phosphate + D-Xylulose 5-phosphate <=> D-Fructose 6-phosphate + D-Glyceraldehyde 3-phosphate. Reaction R01067 (tkt), as in step 1 of reaction sequence 1.
Step 9: D-Fructose 6-phosphate <=> alpha-D-Glucose 6-phosphate. Reaction R13199. No gene is listed for this step.
Step 10: alpha-D-Glucose 6-phosphate <=> beta-D-Glucose 6-phosphate. Reaction R02739. No gene is listed for this step.

## Reaction sequence 3 (genes listed for only part of it)
Step 1: D-Ribulose 5-phosphate + Formaldehyde <=> D-arabino-Hex-3-ulose 6-phosphate. Reaction R05338. No gene is listed for this step.
Step 2: D-arabino-Hex-3-ulose 6-phosphate <=> D-Fructose 6-phosphate. Reaction R05339. No gene is listed for this step.
Step 3: D-Fructose 6-phosphate => D-Fructose 1,6-bisphosphate. ATP + D-Fructose 6-phosphate <=> ADP + D-Fructose 1,6-bisphosphate (R00756, EC 2.7.1.11). Catalysed by 6-phosphofructokinase 1: pfkA (FH508_0018000).
Step 4: D-Fructose 1,6-bisphosphate <=> D-Glyceraldehyde 3-phosphate. D-Fructose 1,6-bisphosphate <=> Glycerone phosphate + D-Glyceraldehyde 3-phosphate (R01068, EC 4.1.2.13). Catalysed by fructose-bisphosphate aldolase, class II: FH508_0002595.

## Further reactions
  D-Ribose 5-phosphate <=> 5-Phospho-alpha-D-ribose 1-diphosphate. ATP + D-Ribose 5-phosphate <=> AMP + 5-Phospho-alpha-D-ribose 1-diphosphate (R01049, EC 2.7.6.1). Catalysed by ribose-phosphate pyrophosphokinase: FH508_0000375.
  D-Fructose 1,6-bisphosphate => D-Fructose 6-phosphate. D-Fructose 1,6-bisphosphate + H2O <=> D-Fructose 6-phosphate + Orthophosphate (R00762, EC 3.1.3.11). Catalysed by fructose-1,6-bisphosphatase II: glpX (FH508_0002610).
  D-Gluconic acid => 6-Phospho-D-gluconate. ATP + D-Gluconic acid <=> ADP + 6-Phospho-D-gluconate (R01737, EC 2.7.1.12). Catalysed by gluconokinase: gntK (FH508_0023570).
  D-Gluconic acid => 2-Keto-D-gluconic acid. D-Gluconic acid + FAD <=> 2-Keto-D-gluconic acid + FADH2 (R01741, EC 1.1.99.3). Catalysed by gluconate 2-dehydrogenase alpha chain: FH508_0000930; gluconate 2-dehydrogenase gamma chain: FH508_0000935.
  D-Ribose <=> D-Ribose 5-phosphate. ATP + D-Ribose <=> ADP + D-Ribose 5-phosphate (R01051, EC 2.7.1.15). Catalysed by ribokinase: rbsK (FH508_0014180).
  alpha-D-Ribose 1-phosphate <=> D-Ribose 5-phosphate (R01057, EC 5.4.2.7). Catalysed by phosphopentomutase: deoB (FH508_0006735).
  2-Deoxy-D-ribose 1-phosphate <=> 2-Deoxy-D-ribose 5-phosphate (R02749, EC 5.4.2.7). Catalysed by phosphopentomutase: deoB.
  2-Deoxy-D-ribose 5-phosphate <=> D-Glyceraldehyde 3-phosphate. 2-Deoxy-D-ribose 5-phosphate <=> D-Glyceraldehyde 3-phosphate + Acetaldehyde (R01066, EC 4.1.2.4). Catalysed by deoxyribose-phosphate aldolase: deoC (FH508_0016075).
  Deoxyribose <=> 2-Deoxy-D-ribose 5-phosphate. 2-Deoxy-D-ribose 5-phosphate + ADP <=> Deoxyribose + ATP (R02750, EC 2.7.1.15). Catalysed by ribokinase: rbsK.

This pathway is Pentose phosphate pathway - Lysinibacillus sp. CD3-6.
KEGG pathway lyc00030
Class: Metabolism > Carbohydrate metabolism

## Modules complete in this genome
  PRPP biosynthesis, ribose-5P => PRPP (M00005)
  Pentose phosphate pathway, non-oxidative phase, fructose-6P => ribose-5P (M00007)
